# Metabolic pathways - Pteronotus mesoamericanus (Parnell's mustached bat) (part 4 of 14)
KEGG pathway ppam01100
Organism: Pteronotus mesoamericanus (Parnell's mustached bat) (Eukaryotes > Animals > Mammals > Chiroptera)
Derived from the reference map by orthology, which does not show that the pathway is active here.

[C19/C18-Steroid hormone biosynthesis, pregnenolone => androstenedione => estrone (module M00110, complete in this genome)]
6. 19-Oxoandrost-4-ene-3,17-dione <=> Estrone. 19-Oxoandrost-4-ene-3,17-dione + Oxygen + [Reduced NADPH---hemoprotein reductase] <=> Estrone + Formate + [Oxidized NADPH---hemoprotein reductase] + H2O (R02351, EC 1.14.14.14). Catalysed by aromatase: 129063733.

[Pyrimidine degradation, uracil => beta-alanine, thymine => 3-aminoisobutanoate (module M00046, complete in this genome)]
1. Uracil <=> 5,6-Dihydrouracil. 5,6-Dihydrouracil + NADP+ <=> Uracil + NADPH + H+ (R00978, EC 1.3.1.2). Catalysed by dihydropyrimidine dehydrogenase (NADP+): DPYD (129063744).
2. 5,6-Dihydrouracil <=> 3-Ureidopropionate. 5,6-Dihydrouracil + H2O <=> 3-Ureidopropionate (R02269, EC 3.5.2.2). Catalysed by dihydropyrimidinase: DPYS (129084268).
3. 3-Ureidopropionate <=> beta-Alanine. 3-Ureidopropionate + H2O <=> beta-Alanine + CO2 + Ammonia (R00905, EC 3.5.1.6). Catalysed by beta-ureidopropionase: UPB1 (129086242).
4. New starting compound: Thymine <=> (R)-5,6-Dihydrothymine. (R)-5,6-Dihydrothymine + NADP+ <=> Thymine + NADPH + H+ (R01415, EC 1.3.1.2). Catalysed by dihydropyrimidine dehydrogenase (NADP+): DPYD.
5. (R)-5,6-Dihydrothymine <=> (R)-3-Ureidoisobutyrate. (R)-5,6-Dihydrothymine + H2O <=> (R)-3-Ureidoisobutyrate (R03055, EC 3.5.2.2). Catalysed by dihydropyrimidinase: DPYS.
6. (R)-3-Ureidoisobutyrate <=> (R)-3-Amino-2-methylpropanoate. (R)-3-Ureidoisobutyrate + H2O <=> (R)-3-Amino-2-methylpropanoate + CO2 + Ammonia (R04666, EC 3.5.1.6). Catalysed by beta-ureidopropionase: UPB1.

[Tyrosine degradation, tyrosine => homogentisate (module M00044, complete in this genome)]
1. L-Tyrosine <=> 3-(4-Hydroxyphenyl)pyruvate. L-Tyrosine + 2-Oxoglutarate <=> 3-(4-Hydroxyphenyl)pyruvate + L-Glutamate (R00734, EC 2.6.1.1, 2.6.1.5). Catalysed by tyrosine aminotransferase: TAT; aspartate aminotransferase, cytoplasmic: GOT1L1 (129064652), GOT1 (129077099); aspartate aminotransferase, mitochondrial: GOT2 (129075294). Alternatively: L-Tyrosine + H2O + Oxygen <=> 3-(4-Hydroxyphenyl)pyruvate + Ammonia + Hydrogen peroxide (R00729, EC 1.4.3.2). Catalysed by L-amino-acid oxidase: 129069478, IL4I1 (129082948).
2. 3-(4-Hydroxyphenyl)pyruvate <=> Homogentisate. 3-(4-Hydroxyphenyl)pyruvate + Oxygen <=> Homogentisate + CO2 (R02521, EC 1.13.11.27). Catalysed by 4-hydroxyphenylpyruvate dioxygenase: HPD (129087392).
3. Homogentisate <=> 4-Maleylacetoacetate. Homogentisate + Oxygen <=> 4-Maleylacetoacetate (R02519, EC 1.13.11.5). Catalysed by homogentisate 1,2-dioxygenase: HGD (129071854).
4. 4-Maleylacetoacetate <=> 4-Fumarylacetoacetate (R03181, EC 5.2.1.2). Catalysed by maleylacetoacetate isomerase: GSTZ1 (129065870).
5. 4-Fumarylacetoacetate <=> Acetoacetate + Fumarate. Acetoacetate + Fumarate <=> 4-Fumarylacetoacetate + H2O (R01364, EC 3.7.1.2). Catalysed by fumarylacetoacetase: FAH (129082652).

[Tetrahydrobiopterin biosynthesis, GTP => BH4 (module M00842, complete in this genome)]
1. GTP <=> Formamidopyrimidine nucleoside triphosphate. GTP + H2O <=> Formamidopyrimidine nucleoside triphosphate (R00428, EC 3.5.4.16). Catalysed by GTP cyclohydrolase IA: GCH1 (129066018).
2. Formamidopyrimidine nucleoside triphosphate <=> 2,5-Diaminopyrimidine nucleoside triphosphate. Formamidopyrimidine nucleoside triphosphate + H2O <=> 2,5-Diaminopyrimidine nucleoside triphosphate + Formate (R05046, EC 3.5.4.16). Catalysed by GTP cyclohydrolase IA: GCH1.
3. 2,5-Diaminopyrimidine nucleoside triphosphate <=> 2,5-Diamino-6-(5'-triphosphoryl-3',4'-trihydroxy-2'-oxopentyl)-amino-4-oxopyrimidine (R05048, EC 3.5.4.16). Catalysed by GTP cyclohydrolase IA: GCH1.
4. 2,5-Diamino-6-(5'-triphosphoryl-3',4'-trihydroxy-2'-oxopentyl)-amino-4-oxopyrimidine <=> 7,8-Dihydroneopterin 3'-triphosphate. 7,8-Dihydroneopterin 3'-triphosphate + H2O <=> 2,5-Diamino-6-(5'-triphosphoryl-3',4'-trihydroxy-2'-oxopentyl)-amino-4-oxopyrimidine (R04639, EC 3.5.4.16). Catalysed by GTP cyclohydrolase IA: GCH1.
5. 7,8-Dihydroneopterin 3'-triphosphate <=> 6-Pyruvoyltetrahydropterin. 7,8-Dihydroneopterin 3'-triphosphate <=> 6-Pyruvoyltetrahydropterin + Triphosphate (R04286, EC 4.2.3.12). Catalysed by 6-pyruvoyltetrahydropterin/6-carboxytetrahydropterin synthase: PTS (129085979).
6. 6-Pyruvoyltetrahydropterin <=> Tetrahydrobiopterin. Tetrahydrobiopterin + 2 NADP+ <=> 6-Pyruvoyltetrahydropterin + 2 NADPH + 2 H+ (R08208, EC 1.1.1.153). Catalysed by sepiapterin reductase: SPR (129081321).

[Pyrimidine deoxyribonucleotide biosynthesis, UDP => dTTP (module M00938, complete in this genome)]
1. UDP <=> dUDP. Reaction R02018 (RRM1, RRM2, RRM2B, 129085518), as in step 7 of module M00053.
2. dUDP <=> dUTP. Reaction R02331 (129063725, 129080149, NME1, NME4, NME7, NME3, NME6, 129087897, AK9), as in step 8 of module M00053.
3. dUTP <=> dUMP. dUTP + H2O <=> dUMP + Diphosphate (R02100, EC 3.6.1.23). Catalysed by dUTP diphosphatase: DUT (129064269).
4. dUMP <=> dTMP. dUMP + 5,10-Methylenetetrahydrofolate <=> Dihydrofolate + dTMP (R02101, EC 2.1.1.45). Catalysed by thymidylate synthase: TYMS (129078622).
5. dTMP <=> dTDP. ATP + dTMP <=> ADP + dTDP (R02094, EC 2.7.4.9). Catalysed by dTMP kinase: DTYMK (129068259).
6. dTDP <=> dTTP. ATP + dTDP <=> ADP + dTTP (R02093, EC 2.7.4.6). Catalysed by nucleoside-diphosphate kinase: 129063725, 129080149, NME1, NME4, NME7, NME3, NME6, 129087897; adenylate/nucleoside-diphosphate kinase: AK9.

[CMP-Neu5Ac/Neu5Gc biosynthesis, animals, UDP-GlcNAc => CMP-Neu5Ac => CMP-Neu5Gc (module M00955, complete in this genome)]
1. UDP-N-acetyl-alpha-D-glucosamine <=> N-Acetyl-D-mannosamine. UDP-N-acetyl-alpha-D-glucosamine + H2O <=> N-Acetyl-D-mannosamine + UDP (R00414, EC 3.2.1.183). Catalysed by bifunctional UDP-N-acetylglucosamine 2-epimerase / N-acetylmannosamine kinase: GNE (129079420).
2. N-Acetyl-D-mannosamine <=> N-Acetyl-D-mannosamine 6-phosphate. ATP + N-Acetyl-D-mannosamine <=> ADP + N-Acetyl-D-mannosamine 6-phosphate (R02705, EC 2.7.1.60). Catalysed by bifunctional UDP-N-acetylglucosamine 2-epimerase / N-acetylmannosamine kinase: GNE.
3. N-Acetyl-D-mannosamine 6-phosphate <=> N-Acetylneuraminate 9-phosphate. N-Acetylneuraminate 9-phosphate + Orthophosphate <=> N-Acetyl-D-mannosamine 6-phosphate + Phosphoenolpyruvate + H2O (R04435, EC 2.5.1.56, 2.5.1.57). Catalysed by sialic acid synthase: NANS (129079673).
4. N-Acetylneuraminate 9-phosphate <=> N-Acetylneuraminate. N-Acetylneuraminate 9-phosphate + H2O <=> N-Acetylneuraminate + Orthophosphate (R01805, EC 3.1.3.29). Catalysed by N-acylneuraminate-9-phosphatase: NANP (129081791).
5. N-Acetylneuraminate <=> CMP-N-acetylneuraminate. CTP + N-Acetylneuraminate <=> Diphosphate + CMP-N-acetylneuraminate (R01117, EC 2.7.7.43). Catalysed by N-acylneuraminate/3-deoxy-D-glycero-D-galacto-nononate cytidylyltransferase: CMAS (129084977).
6. CMP-N-acetylneuraminate <=> CMP-N-glycoloylneuraminate. CMP-N-acetylneuraminate + 2 Ferrocytochrome b5 + Oxygen + 2 H+ <=> CMP-N-glycoloylneuraminate + 2 Ferricytochrome b5 + H2O (R01115, EC 1.14.18.2). Catalysed by CMP-N-acetylneuraminate monooxygenase: 129063924.

[C19-Steroid hormone biosynthesis, pregnenolone => testosterone => dihydrotestosterone (module M00976, complete in this genome)]
1. Pregnenolone <=> 17alpha-Hydroxypregnenolone. Reaction R03783 (129077302), as in step 1 of module M00110.
2. 17alpha-Hydroxypregnenolone <=> Dehydroepiandrosterone. Reaction R08517 (129077302), as in step 2 of module M00110.
3. Dehydroepiandrosterone <=> Androstenedione. Reaction R01837 (129063973), as in step 3 of module M00110.
4. Androstenedione <=> Testosterone. Testosterone + NAD+ <=> Androstenedione + NADH + H+ (R01836, EC 1.1.1.239, 1.1.1.51). Catalysed by aldo-keto reductase family 1 member C3: 129084610, 129084627; 17beta-estradiol 17-dehydrogenase / 3alpha(17beta)-hydroxysteroid dehydrogenase (NAD+): HSD17B2 (129075044); 17beta-estradiol 17-dehydrogenase / 3alpha(17beta)-hydroxysteroid dehydrogenase (NAD+) / 3-oxoacyl-[acyl-carrier protein] reductase alpha subunit: HSD17B8 (129067374). Alternatively: Testosterone + NADP+ <=> Androstenedione + NADPH + H+ (R01838, EC 1.1.1.51, 1.1.1.64). Catalysed by aldo-keto reductase family 1 member C3: 129084610, 129084627; testosterone 17beta-dehydrogenase (NADP+): HSD17B3 (129082305).
5. Testosterone <=> Dihydrotestosterone. Dihydrotestosterone + NADP+ <=> Testosterone + NADPH + H+ (R02497, EC 1.3.1.22). Catalysed by 3-oxo-5-alpha-steroid 4-dehydrogenase 1: SRD5A1 (129074544); 3-oxo-5-alpha-steroid 4-dehydrogenase 2: SRD5A2 (129064826); 3-oxo-5-alpha-steroid 4-dehydrogenase 3 / polyprenol reductase: SRD5A3 (129077730).

[C21-Steroid hormone biosynthesis, progesterone => cortisol/cortisone (module M00109, complete in this genome)]
1. Progesterone <=> 17alpha-Hydroxyprogesterone. Progesterone + [Reduced NADPH---hemoprotein reductase] + Oxygen <=> 17alpha-Hydroxyprogesterone + [Oxidized NADPH---hemoprotein reductase] + H2O (R02211, EC 1.14.14.19). Catalysed by steroid 17alpha-monooxygenase / 17alpha-hydroxyprogesterone deacetylase: 129077302.
2. 17alpha-Hydroxyprogesterone <=> 11-Deoxycortisol. 17alpha-Hydroxyprogesterone + [Reduced NADPH---hemoprotein reductase] + Oxygen <=> 11-Deoxycortisol + [Oxidized NADPH---hemoprotein reductase] + H2O (R03326, EC 1.14.14.16). Catalysed by steroid 21-monooxygenase: 129067338.
3. 11-Deoxycortisol <=> Cortisol. 11-Deoxycortisol + 2 Reduced ferredoxin + Oxygen + 2 H+ <=> Cortisol + 2 Oxidized ferredoxin + H2O (R02843, EC 1.14.15.4). Catalysed by steroid 11beta-monooxygenase: 129084099.
4. Cortisol <=> Cortisone. Cortisol + NAD+ <=> Cortisone + NADH + H+ (R02834, EC 1.1.1.-). Catalysed by corticosteroid 11-beta-dehydrogenase isozyme 2: HSD11B2 (129075087). Alternatively: Cortisol + NADP+ <=> Cortisone + NADPH + H+ (R02836, EC 1.1.1.146). Catalysed by corticosteroid 11-beta-dehydrogenase isozyme 1: HSD11B1L (129061581), HSD11B1 (129062453).

[Urea cycle (module M00029, complete in this genome)]
1. Ammonia <=> Carbamoyl phosphate. 2 ATP + Ammonia + CO2 + H2O <=> 2 ADP + Orthophosphate + Carbamoyl phosphate (R00149, EC 6.3.4.16). Catalysed by carbamoyl-phosphate synthase (ammonia): CPS1 (129080372).
2. Carbamoyl phosphate + L-Ornithine <=> L-Citrulline. Carbamoyl phosphate + L-Ornithine <=> Orthophosphate + L-Citrulline (R01398, EC 2.1.3.3). Catalysed by ornithine carbamoyltransferase: OTC (129065269).
3. L-Citrulline + L-Aspartate <=> N-(L-Arginino)succinate. ATP + L-Citrulline + L-Aspartate <=> AMP + Diphosphate + N-(L-Arginino)succinate (R01954, EC 6.3.4.5). Catalysed by argininosuccinate synthase: ASS1 (129079206).
4. N-(L-Arginino)succinate <=> L-Arginine + Fumarate. N-(L-Arginino)succinate <=> Fumarate + L-Arginine (R01086, EC 4.3.2.1). Catalysed by argininosuccinate lyase: ASL (129083742).
5. L-Arginine <=> L-Ornithine + Urea. L-Arginine + H2O <=> L-Ornithine + Urea (R00551, EC 3.5.3.1). Catalysed by arginase: ARG2 (129065946), ARG1 (129067776).

[Guanine ribonucleotide biosynthesis, IMP => GDP,GTP (module M00050, complete in this genome)]
1. IMP <=> Xanthosine 5'-phosphate. IMP + NAD+ + H2O <=> Xanthosine 5'-phosphate + NADH + H+ (R01130, EC 1.1.1.205). Catalysed by IMP dehydrogenase: IMPDH1 (129063402), IMPDH2 (129087750).
2. Xanthosine 5'-phosphate <=> GMP. ATP + Xanthosine 5'-phosphate + Ammonia <=> AMP + Diphosphate + GMP (R01230, EC 6.3.5.2). Catalysed by GMP synthase (glutamine-hydrolysing): GMPS (129075773). Alternatively: ATP + Xanthosine 5'-phosphate + L-Glutamine + H2O <=> AMP + Diphosphate + GMP + L-Glutamate (R01231, EC 6.3.5.2). Catalysed by GMP synthase (glutamine-hydrolysing): GMPS.
3. GMP <=> GDP. ATP + GMP <=> ADP + GDP (R00332, EC 2.7.4.8). Catalysed by guanylate kinase: GUK1 (129079096).
4. GDP <=> GTP. ATP + GDP <=> ADP + GTP (R00330, EC 2.7.4.6). Catalysed by nucleoside-diphosphate kinase: 129063725, 129080149, NME1, NME4, NME7, NME3, NME6, 129087897; adenylate/nucleoside-diphosphate kinase: AK9.

[Pyrimidine ribonucleotide biosynthesis, UMP => UDP/UTP,CDP/CTP (module M00052, complete in this genome)]
1. UMP <=> UDP. ATP + UMP <=> ADP + UDP (R00158, EC 2.7.4.14). Catalysed by UMP-CMP kinase: CMPK1 (129069996); UMP-CMP kinase 2, mitochondrial: CMPK2 (129065396).
2. UDP <=> UTP. ATP + UDP <=> ADP + UTP (R00156, EC 2.7.4.6). Catalysed by nucleoside-diphosphate kinase: 129063725, 129080149, NME1, NME4, NME7, NME3, NME6, 129087897; adenylate/nucleoside-diphosphate kinase: AK9.
3. UTP <=> CTP. ATP + UTP + Ammonia <=> ADP + Orthophosphate + CTP (R00571, EC 6.3.4.2). Catalysed by CTP synthase: CTPS1 (129069352), CTPS2 (129076915). Alternatively: ATP + UTP + L-Glutamine + H2O <=> ADP + Orthophosphate + CTP + L-Glutamate (R00573, EC 6.3.4.2). Catalysed by CTP synthase: CTPS1, CTPS2.
4. CTP <=> CDP. ATP + CDP <=> ADP + CTP (R00570, EC 2.7.4.6). Catalysed by nucleoside-diphosphate kinase: 129063725, 129080149, NME1, NME4, NME7, NME3, NME6, 129087897; adenylate/nucleoside-diphosphate kinase: AK9.

[C1-unit interconversion, eukaryotes (module M00141, complete in this genome)]
1. Tetrahydrofolate <=> 5,10-Methylenetetrahydrofolate. 5,10-Methylenetetrahydrofolate + Glycine + H2O <=> Tetrahydrofolate + L-Serine (R00945, EC 2.1.2.1). Catalysed by glycine hydroxymethyltransferase: SHMT1 (129068763), SHMT2 (129075804).
2. 5,10-Methylenetetrahydrofolate <=> 5,10-Methenyltetrahydrofolate. 5,10-Methylenetetrahydrofolate + NADP+ <=> 5,10-Methenyltetrahydrofolate + NADPH (R01220, EC 1.5.1.5). Catalysed by methylenetetrahydrofolate dehydrogenase (NADP+) / methenyltetrahydrofolate cyclohydrolase / formyltetrahydrofolate synthetase: MTHFD1 (129065967). Alternatively: 5,10-Methylenetetrahydrofolate + NAD+ <=> 5,10-Methenyltetrahydrofolate + NADH (R01218, EC 1.5.1.15). Catalysed by methylenetetrahydrofolate dehydrogenase(NAD+) / 5,10-methenyltetrahydrofolate cyclohydrolase: MTHFD2L (129085228), MTHFD2 (129086841).
3. 5,10-Methenyltetrahydrofolate <=> 10-Formyltetrahydrofolate. 5,10-Methenyltetrahydrofolate + H2O <=> 10-Formyltetrahydrofolate + H+ (R01655, EC 3.5.4.9). Catalysed by methylenetetrahydrofolate dehydrogenase (NADP+) / methenyltetrahydrofolate cyclohydrolase / formyltetrahydrofolate synthetase: MTHFD1; methylenetetrahydrofolate dehydrogenase(NAD+) / 5,10-methenyltetrahydrofolate cyclohydrolase: MTHFD2L, MTHFD2.
4. 10-Formyltetrahydrofolate <=> Tetrahydrofolate. Tetrahydrofolate + Formate + ATP <=> ADP + Orthophosphate + 10-Formyltetrahydrofolate (R00943, EC 6.3.4.3). Catalysed by methylenetetrahydrofolate dehydrogenase (NADP+) / methenyltetrahydrofolate cyclohydrolase / formyltetrahydrofolate synthetase: MTHFD1; monofunctional C1-tetrahydrofolate synthase, mitochondrial: MTHFD1L (129067849).

[Catecholamine biosynthesis, tyrosine => dopamine => noradrenaline => adrenaline (module M00042, complete in this genome)]
1. L-Tyrosine <=> 3,4-Dihydroxy-L-phenylalanine. L-Tyrosine + Oxygen <=> 3,4-Dihydroxy-L-phenylalanine + H2O (R00731, EC 1.14.18.1). Catalysed by tyrosinase: TYR (129072658). Alternatively: Tetrahydrobiopterin + L-Tyrosine + Oxygen <=> 3,4-Dihydroxy-L-phenylalanine + Dihydrobiopterin + H2O (R01815, EC 1.14.16.2). Catalysed by tyrosine 3-monooxygenase: TH (129068492).
2. 3,4-Dihydroxy-L-phenylalanine <=> Dopamine. 3,4-Dihydroxy-L-phenylalanine <=> Dopamine + CO2 (R02080, EC 4.1.1.28). Catalysed by aromatic-L-amino-acid/L-tryptophan decarboxylase: DDC (129068923).
3. Dopamine <=> L-Noradrenaline. Dopamine + 2 Ascorbate + Oxygen <=> L-Noradrenaline + 2 Monodehydroascorbate + H2O (R02535, EC 1.14.17.1). Catalysed by dopamine beta-monooxygenase: DBH (129079166).
4. L-Noradrenaline <=> L-Adrenaline. S-Adenosyl-L-methionine + L-Noradrenaline <=> S-Adenosyl-L-homocysteine + L-Adrenaline (R02533, EC 2.1.1.28). Catalysed by phenylethanolamine N-methyltransferase: PNMT (129087053).

[Coenzyme A biosynthesis, pantothenate => CoA (module M00120, complete in this genome)]
1. Pantothenate <=> D-4'-Phosphopantothenate. ATP + Pantothenate <=> ADP + D-4'-Phosphopantothenate (R03018, EC 2.7.1.33). Catalysed by type II pantothenate kinase: PANK3 (129066492), PANK1 (129070004), PANK2 (129070828).
2. D-4'-Phosphopantothenate <=> (R)-4'-Phosphopantothenoyl-L-cysteine. ATP + D-4'-Phosphopantothenate + L-Cysteine <=> AMP + Diphosphate + (R)-4'-Phosphopantothenoyl-L-cysteine (R04230, EC 6.3.2.51). Catalysed by phosphopantothenate---cysteine ligase (ATP): PPCS (129069359).
3. (R)-4'-Phosphopantothenoyl-L-cysteine <=> Pantetheine 4'-phosphate. (R)-4'-Phosphopantothenoyl-L-cysteine <=> Pantetheine 4'-phosphate + CO2 (R03269, EC 4.1.1.36). Catalysed by phosphopantothenoylcysteine decarboxylase: PPCDC (129080326).
4. Pantetheine 4'-phosphate <=> Dephospho-CoA. ATP + Pantetheine 4'-phosphate <=> Diphosphate + Dephospho-CoA (R03035, EC 2.7.7.3). Catalysed by phosphopantetheine adenylyltransferase / dephospho-CoA kinase: COASY (129087020).
5. Dephospho-CoA <=> CoA. ATP + Dephospho-CoA <=> ADP + CoA (R00130, EC 2.7.1.24). Catalysed by phosphopantetheine adenylyltransferase / dephospho-CoA kinase: COASY.

[Sphingosine biosynthesis (module M00099, complete in this genome)]
1. Palmitoyl-CoA <=> 3-Dehydrosphinganine. Palmitoyl-CoA + L-Serine <=> 3-Dehydrosphinganine + CoA + CO2 (R01281, EC 2.3.1.50). Catalysed by serine palmitoyltransferase: SPTLC2 (129065864), SPTLC3 (129070875), SPTLC1 (129082345).
2. 3-Dehydrosphinganine <=> Sphinganine. Sphinganine + NADP+ <=> 3-Dehydrosphinganine + NADPH + H+ (R02978, EC 1.1.1.102). Catalysed by 3-dehydrosphinganine reductase: KDSR (129078765).
3. Sphinganine <=> Dihydroceramide. Acyl-CoA + Sphinganine <=> CoA + Dihydroceramide (R06517, EC 2.3.1.291, 2.3.1.297, 2.3.1.298, 2.3.1.299). Catalysed by sphingoid base N-stearoyltransferase: CERS1 (129074982); sphingoid base N-palmitoyltransferase: CERS6 (129061757), CERS5 (129084856); very-long-chain ceramide synthase: CERS2 (129062307), CERS4 (129078574); very-long-chain ceramide synthase / ultra-long-chain ceramide synthase: CERS3 (129061294).
4. Dihydroceramide <=> N-Acylsphingosine. Dihydroceramide + 2 Ferrocytochrome b5 + Oxygen + 2 H+ <=> N-Acylsphingosine + 2 Ferricytochrome b5 + 2 H2O (R06519, EC 1.14.19.17). Catalysed by sphingolipid 4-desaturase/C4-monooxygenase: DEGS2 (129066160), DEGS1 (129072997).
5. N-Acylsphingosine <=> Sphingosine. N-Acylsphingosine + H2O <=> Fatty acid + Sphingosine (R01494, EC 3.5.1.23). Catalysed by alkaline ceramidase: ACER1 (129061398), ACER2 (129078348); acid ceramidase: ASAH1 (129064868); neutral ceramidase: ASAH2 (129069809).

[N-glycan precursor trimming (module M00073, complete in this genome)]
1. (Glc)3 (GlcNAc)2 (Man)9 (Asn)1 <=> (Glc)2 (GlcNAc)2 (Man)9 (Asn)1. H2O + G00009 <=> beta-D-Glucose + G00171 (R05979, EC 3.2.1.106). Catalysed by mannosyl-oligosaccharide glucosidase: MOGS (129086808).
2. (Glc)2 (GlcNAc)2 (Man)9 (Asn)1 <=> (Glc)1 (GlcNAc)2 (Man)9 (Asn)1. H2O + G00171 <=> D-Glucose + G00010 (R05980, EC 3.2.1.207). Catalysed by mannosyl-oligosaccharide alpha-1,3-glucosidase: GANAB (129068645).
3. (Glc)1 (GlcNAc)2 (Man)9 (Asn)1 <=> (GlcNAc)2 (Man)9 (Asn)1. H2O + G00010 <=> D-Glucose + G00011 (R05981, EC 3.2.1.207). Catalysed by mannosyl-oligosaccharide alpha-1,3-glucosidase: GANAB.
4. (GlcNAc)2 (Man)9 (Asn)1 <=> (GlcNAc)2 (Man)8 (Asn)1. H2O + G00011 <=> D-Mannose + G10694 (R06722, EC 3.2.1.209). Catalysed by endoplasmic reticulum Man9GlcNAc2 1,2-alpha-mannosidase: MAN1B1 (129079150).
5. (GlcNAc)2 (Man)8 (Asn)1 <=> (GlcNAc)2 (Man)5 (Asn)1. G10694 + 3 H2O <=> G00012 + 3 D-Mannose (R12479, EC 3.2.1.113). Catalysed by mannosyl-oligosaccharide alpha-1,2-mannosidase: MAN1A2 (129063835), MAN1A1 (129067738), MAN1C1 (129069190).

[Keratan sulfate degradation (module M00079, complete in this genome)]
1. Keratan sulfate <=> (Gal)2 (GlcNAc)2 (S)3. Reaction R07805. No gene is listed for this step.
2. (Gal)2 (GlcNAc)2 (S)3 <=> (Gal)2 (GlcNAc)2 (S)2. G01945 + H2O <=> G01977 + Sulfate (R07806, EC 3.1.6.4). Catalysed by N-acetylgalactosamine-6-sulfatase: GALNS (129083148).
3. (Gal)2 (GlcNAc)2 (S)2 <=> (Gal)1 (GlcNAc)2 (S)2. G01977 + H2O <=> G13073 + D-Galactose (R07807, EC 3.2.1.23). Catalysed by beta-galactosidase: GLB1 (129088209).
4. (Gal)1 (GlcNAc)2 (S)2 <=> (Gal)1 (GlcNAc)2 (S)1. G13073 + H2O <=> G13074 + Sulfate (R07808, EC 3.1.6.14). Catalysed by N-acetylglucosamine-6-sulfatase: GNS.
5. (Gal)1 (GlcNAc)2 (S)1 <=> (Gal)1 (GlcNAc)1 (S)1. G13074 + H2O <=> G01391 + N-Acetyl-D-glucosamine (R07809, EC 3.2.1.52). Catalysed by hexosaminidase: HEXA (129062363), HEXB (129074620).
* Alternative to steps 4-5: (Gal)1 (GlcNAc)2 (S)2 <=> (Gal)1 (GlcNAc)1 (S)1. G13073 + H2O <=> G01391 + N-Acetyl-D-glucosamine 6-sulfate (R07810, EC 3.2.1.52). Catalysed by hexosaminidase: HEXA, HEXB.

[Molybdenum cofactor biosynthesis, GTP => molybdenum cofactor (module M00880, complete in this genome)]
1. GTP <=> (8S)-3',8-Cyclo-7,8-dihydroguanosine 5'-triphosphate. GTP + S-Adenosyl-L-methionine + Reduced acceptor <=> (8S)-3',8-Cyclo-7,8-dihydroguanosine 5'-triphosphate + 5'-Deoxyadenosine + L-Methionine + Acceptor (R09394, EC 4.1.99.22). Catalysed by GTP 3',8-cyclase / cyclic pyranopterin monophosphate synthase: MOCS1 (129067438).
2. (8S)-3',8-Cyclo-7,8-dihydroguanosine 5'-triphosphate <=> Precursor Z. (8S)-3',8-Cyclo-7,8-dihydroguanosine 5'-triphosphate + H2O <=> Precursor Z + Diphosphate (R11372, EC 4.6.1.17). Catalysed by GTP 3',8-cyclase / cyclic pyranopterin monophosphate synthase: MOCS1.
3. Precursor Z <=> Molybdopterin. Precursor Z + 2 Thiocarboxy-[sulfur-carrier protein] <=> Molybdopterin + 2 Sulfur-carrier protein (R09395, EC 2.8.1.12). Catalysed by molybdopterin synthase catalytic subunit: MOCS2 (129071964).
4. Molybdopterin <=> Adenylated molybdopterin. ATP + Molybdopterin <=> Diphosphate + Adenylated molybdopterin (R09726, EC 2.7.7.75). Catalysed by gephyrin: GPHN (129065954).
5. Adenylated molybdopterin <=> Molybdoenzyme molybdenum cofactor. Adenylated molybdopterin + Molybdate <=> Molybdoenzyme molybdenum cofactor + AMP + H2O (R09735, EC 2.10.1.1). Catalysed by gephyrin: GPHN.

[Guanine ribonucleotide degradation, GMP => Urate (module M00959, complete in this genome)]
1. GMP <=> Guanosine. GMP + H2O <=> Guanosine + Orthophosphate (R01227, EC 3.1.3.5). Catalysed by 5'-nucleotidase: NT5C1B, NT5M, NT5C1A, NT5C2, NT5C; 5'-nucleotidase: NT5E.
2. Guanosine <=> Guanine. Guanosine + Orthophosphate <=> Guanine + alpha-D-Ribose 1-phosphate (R02147, EC 2.4.2.1). Catalysed by purine-nucleoside phosphorylase: PNP; purine-nucleoside/S-methyl-5'-thioadenosine phosphorylase / adenosine deaminase: LACC1.
3. Guanine <=> Xanthine. Guanine + H2O <=> Xanthine + Ammonia (R01676, EC 3.5.4.3). Catalysed by guanine deaminase: GDA (129078263).
4. Xanthine <=> Urate. Reaction R02103 (XDH), as in step 7 of module M00958. Alternatively: Reaction R02107 (XDH), as in step 7 of module M00958.

[Thyroid hormone biosynthesis, tyrosine => triiodothyronine/thyroxine (module M00043, complete in this genome)]
1. L-Tyrosine <=> 3-Iodo-L-tyrosine. Hydroiodic acid + 3-Iodo-L-tyrosine <=> Iodine + L-Tyrosine (R03539, EC 1.11.1.8). Catalysed by thyroid peroxidase: TPO (129065568).
2. 3-Iodo-L-tyrosine <=> 3,5-Diiodo-L-tyrosine. Hydroiodic acid + 3,5-Diiodo-L-tyrosine <=> 3-Iodo-L-tyrosine + Iodine (R03973, EC 1.11.1.8). Catalysed by thyroid peroxidase: TPO.
3. 3,5-Diiodo-L-tyrosine <=> Triiodothyronine. 3-Iodo-L-tyrosine + 3,5-Diiodo-L-tyrosine + Hydrogen peroxide <=> Triiodothyronine + Dehydroalanine + 2 H2O (R03953, EC 1.11.1.8). Catalysed by thyroid peroxidase: TPO.
4. From the product of step 2: 3,5-Diiodo-L-tyrosine <=> Thyroxine. 2 3,5-Diiodo-L-tyrosine + Hydrogen peroxide <=> Thyroxine + Dehydroalanine + 2 H2O (R03208, EC 1.11.1.8). Catalysed by thyroid peroxidase: TPO.

[Methionine degradation (module M00035, complete in this genome)]
1. L-Methionine <=> S-Adenosyl-L-methionine. Reaction R00177 (MAT2B, MAT2A, MAT1A), as in step 1 of module M00034.
2. S-Adenosyl-L-methionine <=> S-Adenosyl-L-homocysteine. S-Adenosyl-L-methionine + DNA cytosine <=> S-Adenosyl-L-homocysteine + 5-Methylcytosine in DNA (R04858, EC 2.1.1.37). Catalysed by DNA (cytosine-5)-methyltransferase 1: DNMT1 (129061540); DNA (cytosine-5)-methyltransferase 3: DNMT3A (129067210).
3. S-Adenosyl-L-homocysteine <=> L-Homocysteine. S-Adenosyl-L-homocysteine + H2O <=> Adenosine + L-Homocysteine (R00192, EC 3.13.2.1). Catalysed by adenosylhomocysteinase: AHCYL2 (129063291), AHCYL1 (129063873), AHCY (129070760).
4. L-Serine + L-Homocysteine <=> L-Cystathionine. L-Serine + L-Homocysteine <=> L-Cystathionine + H2O (R01290, EC 4.2.1.22). Catalysed by cystathionine beta-synthase: CBS (129074832).

[Adenine ribonucleotide biosynthesis, IMP => ADP,ATP (module M00049, complete in this genome)]
1. IMP <=> N6-(1,2-Dicarboxyethyl)-AMP. GTP + IMP + L-Aspartate <=> GDP + Orthophosphate + N6-(1,2-Dicarboxyethyl)-AMP (R01135, EC 6.3.4.4). Catalysed by adenylosuccinate synthase: ADSS1 (129066230), ADSS2 (129073028).
2. N6-(1,2-Dicarboxyethyl)-AMP <=> AMP. N6-(1,2-Dicarboxyethyl)-AMP <=> Fumarate + AMP (R01083, EC 4.3.2.2). Catalysed by adenylosuccinate lyase: ADSL.
3. AMP => ADP. ATP + AMP <=> 2 ADP (R00127, EC 2.7.4.3). Catalysed by adenylate kinase: AK5 (129065623), AK7 (129065691), AK2 (129069285), AK4 (129071088), AK8 (129079191), AK1 (129079248); adenylate kinase: AK6 (129074597); adenylate/nucleoside-diphosphate kinase: AK9. Alternatively: Nucleoside triphosphate + AMP <=> NDP + ADP (R00333, EC 2.7.4.10). Catalysed by nucleoside-triphosphate--adenylate kinase: AK3 (129078298), 129083541.
4. ADP <=> ATP. ATP + NDP <=> ADP + Nucleoside triphosphate (R00331, EC 2.7.4.6). Catalysed by nucleoside-diphosphate kinase: 129063725, 129080149, NME1, NME4, NME7, NME3, NME6, 129087897; adenylate/nucleoside-diphosphate kinase: AK9.

[Inositol phosphate metabolism, PI=> PIP2 => Ins(1,4,5)P3 => Ins(1,3,4,5)P4 (module M00130, complete in this genome)]
1. 1-Phosphatidyl-D-myo-inositol <=> 1-Phosphatidyl-1D-myo-inositol 4-phosphate. ATP + 1-Phosphatidyl-D-myo-inositol <=> ADP + 1-Phosphatidyl-1D-myo-inositol 4-phosphate (R03361, EC 2.7.1.67). Catalysed by phosphatidylinositol 4-kinase A: PI4KA (129086251); phosphatidylinositol 4-kinase type 2: PI4K2A (129077085), PI4K2B (129077560); phosphatidylinositol 4-kinase B: PI4KB (129062315).
2. 1-Phosphatidyl-1D-myo-inositol 4-phosphate <=> 1-Phosphatidyl-D-myo-inositol 4,5-bisphosphate. ATP + 1-Phosphatidyl-1D-myo-inositol 4-phosphate <=> ADP + 1-Phosphatidyl-D-myo-inositol 4,5-bisphosphate (R03469, EC 2.7.1.68). Catalysed by 1-phosphatidylinositol-4-phosphate 5-kinase: PIP5K1A (129062286), PIP5K1C (129074299), PIP5K1B (129078278); phosphatidylinositol-4-phosphate 5-kinase-like protein 1: PIP5KL1 (129079591).
3. 1-Phosphatidyl-D-myo-inositol 4,5-bisphosphate <=> D-myo-Inositol 1,4,5-trisphosphate. 1-Phosphatidyl-D-myo-inositol 4,5-bisphosphate + H2O <=> D-myo-Inositol 1,4,5-trisphosphate + 1,2-Diacyl-sn-glycerol (R03435, EC 3.1.4.11). Catalysed by phosphatidylinositol phospholipase C, gamma-1: PLCG1 (129070698); phosphatidylinositol phospholipase C, delta: PLCD4 (129080346), PLCD3 (129086629), PLCD1 (129088427); phosphatidylinositol phospholipase C, beta: PLCB2 (129064066), PLCB3 (129068613), PLCB4 (129070855), PLCB1 (129070857); phosphatidylinositol phospholipase C, gamma-2: PLCG2 (129075160); phosphatidylinositol phospholipase C, epsilon: PLCE1 (129070029); phosphatidylinositol phospholipase C, zeta: PLCZ1 (129084594); phosphatidylinositol phospholipase C, eta: PLCH1 (129075756), PLCH2 (129078627).
4. D-myo-Inositol 1,4,5-trisphosphate <=> 1D-myo-Inositol 1,3,4,5-tetrakisphosphate. ATP + D-myo-Inositol 1,4,5-trisphosphate <=> ADP + 1D-myo-Inositol 1,3,4,5-tetrakisphosphate (R03433, EC 2.7.1.127). Catalysed by 1D-myo-inositol-triphosphate 3-kinase: ITPKA (129064049), ITPKB (129073011), ITPKC (129076632).

[Inositol phosphate metabolism, Ins(1,3,4,5)P4 => Ins(1,3,4)P3 => myo-inositol (module M00131, complete in this genome)]
1. 1D-myo-Inositol 1,3,4,5-tetrakisphosphate <=> 1D-myo-Inositol 1,3,4-trisphosphate. 1D-myo-Inositol 1,3,4,5-tetrakisphosphate + H2O <=> 1D-myo-Inositol 1,3,4-trisphosphate + Orthophosphate (R03430, EC 3.1.3.56). Catalysed by inositol polyphosphate 5-phosphatase INPP5A: INPP5A (129079701); inositol polyphosphate 5-phosphatase INPP5J/K: INPP5K (129070347), INPP5J (129087131).
2. 1D-myo-Inositol 1,3,4-trisphosphate <=> D-myo-Inositol 3,4-bisphosphate. 1D-myo-Inositol 1,3,4-trisphosphate + H2O <=> D-myo-Inositol 3,4-bisphosphate + Orthophosphate (R03427, EC 3.1.3.57). Catalysed by inositol polyphosphate 1-phosphatase: INPP1 (129061702).
3. D-myo-Inositol 3,4-bisphosphate <=> 1D-myo-Inositol 3-phosphate. D-myo-Inositol 3,4-bisphosphate + H2O <=> 1D-myo-Inositol 3-phosphate + Orthophosphate (R04372, EC 3.1.3.66). Catalysed by inositol polyphosphate-4-phosphatase: INPP4B (129062100), INPP4A (129080641).
4. 1D-myo-Inositol 3-phosphate <=> myo-Inositol. 1D-myo-Inositol 3-phosphate + H2O <=> myo-Inositol + Orthophosphate (R01187, EC 3.1.3.25). Catalysed by myo-inositol-1(or 4)-monophosphatase: IMPA2 (129081665), IMPA1 (129087884).

[Glycosaminoglycan biosynthesis, linkage tetrasaccharide (module M00057, complete in this genome)]
1. [Protein]-L-serine <=> (Xyl)1 (Ser)1. UDP-D-xylose + [Protein]-L-serine <=> UDP + G00154 (R05925, EC 2.4.2.26). Catalysed by protein xylosyltransferase: XYLT2 (129080138), XYLT1 (129083716).
2. (Xyl)1 (Ser)1 <=> (Gal)1 (Xyl)1 (Ser)1. UDP-D-galactose + G00154 <=> UDP + G00155 (R05926, EC 2.4.1.133). Catalysed by xylosylprotein 4-beta-galactosyltransferase: B4GALT7 (129066724).
3. (Gal)1 (Xyl)1 (Ser)1 <=> (Gal)2 (Xyl)1 (Ser)1. UDP-D-galactose + G00155 <=> UDP + G00156 (R05927, EC 2.4.1.134). Catalysed by galactosylxylosylprotein 3-beta-galactosyltransferase: B3GALT6 (129079267).
4. (Gal)2 (Xyl)1 (Ser)1 <=> (Gal)2 (GlcA)1 (Xyl)1 (Ser)1. UDP-D-glucuronate + G00156 <=> UDP + G00157 (R05928, EC 2.4.1.135). Catalysed by galactosylgalactosylxylosylprotein 3-beta-glucuronosyltransferase 3: B3GAT3 (129068435).

[Histidine degradation, histidine => N-formiminoglutamate => glutamate (module M00045, complete in this genome)]
1. L-Histidine <=> Urocanate. L-Histidine <=> Urocanate + Ammonia (R01168, EC 4.3.1.3). Catalysed by histidine ammonia-lyase: HAL (129071402).
2. Urocanate <=> 4-Imidazolone-5-propanoate. 4-Imidazolone-5-propanoate <=> Urocanate + H2O (R02914, EC 4.2.1.49). Catalysed by urocanate hydratase: UROC1 (129081636).
3. 4-Imidazolone-5-propanoate <=> N-Formimino-L-glutamate. 4-Imidazolone-5-propanoate + H2O <=> N-Formimino-L-glutamate (R02288, EC 3.5.2.7). Catalysed by imidazolonepropionase: AMDHD1 (129071406).
4. N-Formimino-L-glutamate <=> N-Formyl-L-glutamate. Reaction R02286. No gene is listed for this step.
5. N-Formyl-L-glutamate <=> L-Glutamate. Reaction R00525. No gene is listed for this step.
